Vitamin B2 metabolism in Salmonella enterica subsp enterica serovar Newport str CVM 19593
Subsystem of AGORA2 Salmonella enterica subsp enterica serovar Newport str CVM 19593, a genome-scale metabolic model of Salmonella enterica subsp enterica serovar Newport str CVM 19593, version 2.01. It holds 15 reactions and 19 genes.

1. 3,4-Dihydroxy-2-butanone-4-phosphate synthase (DB4PS), EC 4.1.99.12
   D-ribulose 5-phosphate(2-) → 3,4-dihydroxy-2-butanone 4-phosphate + Formate + H+  (cytosol)
   Genes: 858311.3.3836_6.peg

2. riboflavin synthase (RBFSa), EC 2.5.1.9
   4-(1-D-Ribitylamino)-5-aminouracil + 3,4-dihydroxy-2-butanone 4-phosphate → 6,7-Dimethyl-8-(1-D-ribityl)lumazine + 2 H2O + phosphate  (cytosol)
   Genes: 858311.3.1058_8.peg

3. riboflavin synthase (RBFSb), EC 2.5.1.9
   2 6,7-Dimethyl-8-(1-D-ribityl)lumazine → 4-(1-D-Ribitylamino)-5-aminouracil + Riboflavin  (cytosol)
   Genes: 858311.3.3143_10.peg

4. CTP:riboflavin 5-phosphotransferase (RBF5PT)
   CTP + Riboflavin ⇌ CDP + FMN + H+  (cytosol)
   Genes: WP_000706460.1

5. Acid Phosphatase (FMN) (ACP1_FMN_), EC 3.1.3.2
   FMN + H2O → phosphate + Riboflavin  (cytosol)
   Genes: WP_031610166.1 or WP_000217910.1 or WP_000985570.1

6. Riboflavin Kinase (RBFK), EC 2.7.1.26
   ATP + Riboflavin → ADP + FMN + H+  (cytosol)
   Genes: 858311.3.498_19_17.peg

7. FMN Adenylyltransferase (FMNAT), EC 2.7.7.2
   ATP + FMN + H+ → FAD + Diphosphate  (cytosol)
   Genes: 858311.3.498_19_17.peg

8. diaminohydroxyphosphoribosylaminopryrimidine deaminase (25drapp) (DHPPDA2), EC 3.5.4.26
   2,5-Diamino-6-(ribosylamino)-4-(3H)-pyrimidinone 5-phosphate + H2O + H+ → 5-Amino-6-(5-phosphoribosylamino)uracil + Ammonium  (cytosol)
   Genes: 858311.3.1057_2_5.peg

9. 5-amino-6-(5-phosphoribosylamino)uracil reductase (APRAUR), EC 1.1.1.193
   5-Amino-6-(5-phosphoribosylamino)uracil + H+ + NADPH → 5-Amino-6-(5-phosphoribitylamino)uracil + NADP+  (cytosol)
   Genes: 858311.3.1057_2_5.peg

10. pyrimidine phosphatase (PMDPHT), EC 3.1.3.-
   5-Amino-6-(5-phosphoribitylamino)uracil + H2O → 4-(1-D-Ribitylamino)-5-aminouracil + phosphate  (cytosol)
   Genes: WP_000840121.1

11. Ferroxidase (FERO), EC 1.16.3.1
   4 Fe2+ + 4 H+ + O2 → 4 Fe3+ + 2 H2O  (cytosol)
   Genes: SEEN593_RS29265

12. GTP cyclohydrolase II (GTPCII), EC 3.5.4.25
   GTP + 3 H2O → 2,5-Diamino-6-hydroxy-4-(5-phosphoribosylamino)-pyrimidine + Formate + 2 H+ + Diphosphate  (cytosol)
   Genes: 858311.3.2014.peg

13. diaminohydroxyphosphoribosylaminopyrimidine deaminase (DHPPDA), EC 3.5.4.26
   2,5-Diamino-6-hydroxy-4-(5-phosphoribosylamino)-pyrimidine + H2O + H+ → 5-Amino-6-(5-phosphoribosylamino)uracil + Ammonium  (cytosol)
   Genes: SEEN593_RS28375 and SEEN593_RS28375

14. GTP diphosphokinase (GTPDPK), EC 2.7.6.5
   ATP + GTP → AMP + Guanosine 3-diphosphate 5-triphosphate + H+  (cytosol)
   Genes: SEEN593_RS42805 or SEEN593_RS25635

15. 5-Nucleotidase (dTMP) (NTD5_a), EC 3.1.3.35, 3.1.3.5, 3.1.3.89
   H2O + NMN → phosphate + N-Ribosylnicotinamide  (cytosol)
   Genes: (SEEN593_RS35930 or SEEN593_RS32130 or SEEN593_RS25910) or SEEN593_RS34335